panmodel (Chrats-Melkonian/mi_cheese): Carbohydrate Metabolism
Organism: an organism or community that the file does not name
3 reactions and 4 genes.
The model file names no subsystems; reactions are grouped by the subsystem or pathway that their identifiers have in BiGG, VMH, KEGG or MetaCyc, so a group may be only a fragment of its pathway.

reaction | equation | compartment | EC | gene rule | PMID
ACLDC: Acetolactate decarboxylase | (S)-2-Acetolactate + H+ → R Acetoin C4H8O2 + CO2 | cytosol | 4.1.1.5 | OG1270 or OG257 | -
TDPDRR_1: DTDP 4 dehydrorhamnose reductase | DTDP 6 deoxy L mannose + NADP+ ⇌ DTDP-4-dehydro-6-deoxy-L-mannose + H+ + NADPH | cytosol | - | OG2751 | -
UDCPKr: Undecaprenol kinase (reversible) | ATP C10H12N5O13P3 + Undecaprenol → ADP C10H12N5O10P2 + H+ + Undecaprenyl phosphate | cytosol | - | OG1236 | -